L-leucine degradation IV (Stickland reaction) in an organism or community that the file does not name
Subsystem of B_longum_NCC2705 (cumbof/muODE), a genome-scale metabolic model of an organism or community that the file does not name. It holds 3 reactions and 1 gene.

1. L-Leucine:2-oxoglutarate aminotransferase, EC 2.6.1.42
   2-Oxoglutarate + L-Leucine ⇌ L-Glutamate + 4MOP  (cytosol)
   Genes: NC_004307_2_539

2. L-Valine:2-oxoglutarate aminotransferase, EC 2.6.1.42
   2-Oxoglutarate + L-Valine ⇌ L-Glutamate + 3-Methyl-2-oxobutanoate  (cytosol)
   Genes: NC_004307_2_539

3. L-Isoleucine:2-oxoglutarate aminotransferase, EC 2.6.1.42
   2-Oxoglutarate + L-Isoleucine ⇌ L-Glutamate + 3MOP  (cytosol)
   Genes: NC_004307_2_539